One subsystem of 34062.0 (lanl/friendlyNets), a genome-scale metabolic model of Faucicola osloensis: 7 reactions and 9 genes.
The model file names no subsystems; reactions are grouped by the subsystem or pathway that their identifiers have in BiGG, VMH, KEGG or MetaCyc, so a group may be only a fragment of its pathway.

1. (2S,3R)-3-hydroxybutane-1,2,3-tricarboxylate pyruvate-lyase (succinate-forming), EC 4.1.3.30
   Methylisocitrate <=> Pyruvate + Succinate  (cytosol)
   Genes: prpB [WP_036598327.1]

2. Propionyladenylate:CoA propionyltransferase, EC 6.2.1.1, 6.2.1.17
   Propionyladenylate + CoA => AMP + H+ + Propionyl-CoA  (cytosol)
   Genes: acs [WP_062333562.1]

3. propanoyl-CoA:oxaloacetate C-propanoyltransferase (thioester-hydrolysing, 1-carboxyethyl-forming), EC 2.3.3.5, 4.1.3.31
   Oxaloacetate + H2O + Propionyl-CoA => 2-Methylcitrate + CoA + H+  (cytosol)
   Genes: prpC [WP_062331006.1]

4. propanoyl-CoA:phosphate propanoyltransferase, EC 2.3.1.-, 2.3.1.222, 2.3.1.8
   Phosphate + Propionyl-CoA <=> Propionyl phosphate + CoA  (cytosol)
   Genes: pta [WP_062331606.1] or AXE82_RS09385 [WP_062334017.1]

5. Propanoate:CoA ligase (ADP-forming), EC 6.2.1.13
   Propionate + ATP + CoA => ADP + Phosphate + Propionyl-CoA  (cytosol)
   Genes: AXE82_RS00485 [WP_062330210.1]

6. (2S,3R)-3-Hydroxybutane-1,2,3-tricarboxylate hydro-lyase, EC 4.2.1.99
   Methylisocitrate <=> cis-2-Methylaconitate + H2O  (cytosol)
   Genes: acnB [WP_062330833.1]

7. Propane-1,3-diol:NAD+ 1-oxidoreductase, EC 1.1.1.1, 1.1.1.202
   Propanal + NADH + H+ <=> Optal + NAD  (cytosol)
   Genes: AXE82_RS04885 [WP_082741413.1] or mdh [WP_062330084.1]

Genes: prpC, prpB, pta, AXE82_RS09385, acs, AXE82_RS00485, acnB, AXE82_RS04885, mdh

Subsystem: Propanoate metabolism